One subsystem of AGORA2 Streptococcus mutans NVAB, a genome-scale metabolic model of Streptococcus mutans NVAB, version 2.01: 6 reactions and 6 genes.

reaction | equation | compartment | EC | gene rule | PMID
ATP:1D-Myo-Inositol-1, 3, 4, 6-Tetrakisphosphate 5-Phosphotransferase | ATP + myo-inositol 1,3,4,6-tetrakisphosphate(8-) => ADP + H+ + myo-inositol 1,3,4,5,6-pentakisphosphate(10-) | cytosol | 2.7.1.140 | SMU53_RS02585 or SMU53_RS09145 or lacC | -
myo-Inositol-hexakisphosphate 6-phosphohydrolase | H2O + myo-inositol hexakisphosphate(12-) <=> myo-inositol 1,3,4,5,6-pentakisphosphate(10-) + phosphate | cytosol | - | SMU53_RS03415 | -
Myo-Inositol 1-Phosphatase | H2O + 1D-myo-inositol 1-phosphate(2-) => myo-inositol + phosphate | cytosol | 3.1.3.25 | SMU53_RS04630 | -
Myo-Inositol 3-Phosphatase | H2O + 1D-myo-inositol 3-phosphate(2-) => myo-inositol + phosphate | cytosol | 3.1.3.25 | SMU53_RS04630 | -
Myo-Inositol 4-Phosphatase | H2O + 1D-myo-inositol 4-phosphate(2-) => myo-inositol + phosphate | cytosol | 3.1.3.25 | SMU53_RS04630 | -
ATP:1-phosphatidyl-1D-myo-inositol-4-phosphate 5-phosphotransferase | ATP + 1-phosphatidyl-1D-myo-inositol 4-phosphate(3-) <=> ADP + H+ + phosphatidylinositol 4,5-bisphosphate | cytosol | - | I6L88_RS05300 | -

Genes: SMU53_RS02585, SMU53_RS09145, lacC, SMU53_RS04630, SMU53_RS03415, I6L88_RS05300

Subsystem: Inositol phosphate metabolism